Alanine, aspartate and glutamate metabolism in Natranaerobius thermophilus (strain ATCC BAA-1301 / DSM 18059 / JW/NM-WN-LF)
Subsystem of Path2Models BMID000000140598, a genome-scale metabolic model of Natranaerobius thermophilus (strain ATCC BAA-1301 / DSM 18059 / JW/NM-WN-LF). It holds 28 reactions and 54 genes.
The model assigns no subsystems; reactions are grouped by the KEGG pathway of their KEGG reaction, so a group may be only a fragment of its pathway. Arrows are two-way because the pipeline did not curate directions.

1. 5-phosphoribosylamine:diphosphate phospho-alpha-D-ribosyltransferase (glutamate-amidating) (MNXR55597_i), EC 2.4.2.14
   H2O + L-glutamine zwitterion + 5-phosphoribosyl diphosphate <=> diphosphate(3-) + 5-phosphonato-D-ribosylaminium(1-) + L-glutamate  (intracellular)
   Genes: Nther_1147 or MetaCyc_GHRL_1174_MONOMER
   KEGG R01072

2. hydrogen-carbonate:L-glutamine amido-ligase (ADP-forming, carbamate-phosphorylating) (MNXR33037_i), EC 6.3.5.5
   H2O + 2 ATP + L-glutamine zwitterion + bicarbonate <=> 2 H(+) + carbamoyl phosphate(2-) + 2 ADP + L-glutamate + phosphate  (intracellular)
   Genes: Nther_2445 or Nther_2446 or Nther_2522 or MetaCyc_GHRL_2506_MONOMER or MetaCyc_GHRL_2507_MONOMER
   KEGG R00575

3. carbamoyl-phosphate:L-aspartate carbamoyltransferase (MNXR856_i), EC 2.1.3.2
   H(+) + N-carbamoyl-L-aspartate(2-) + phosphate <=> carbamoyl phosphate(2-) + L-aspartate(1-)  (intracellular)
   Genes: Nther_2765 or MetaCyc_GHRL_2825_MONOMER
   KEGG R01397

4. IMP:L-aspartate ligase (GDP-forming) (MNXR54990_i), EC 6.3.4.4
   H(+) + IMP(2-) + L-aspartate(1-) + GTP <=> 2 H(+) + GDP(2-) + N(6)-(1,2-dicarboxylatoethyl)-AMP(4-) + phosphate  (intracellular)
   Genes: Nther_2909 or MetaCyc_GHRL_2973_MONOMER
   KEGG R01135

5. N6-(1,2-dicarboxyethyl)AMP AMP-lyase (fumarate-forming) (MNXR514_i), EC 4.3.2.2
   AMP + fumarate(2-) <=> N(6)-(1,2-dicarboxylatoethyl)-AMP(4-)  (intracellular)
   Genes: Nther_0455 or MetaCyc_GHRL_481_MONOMER
   KEGG R01083

6. L-aspartate:L-glutamine amido-ligase (AMP-forming) (MNXR33036_i), EC 6.3.5.4
   H2O + ATP + L-glutamine zwitterion + L-aspartate(1-) <=> H(+) + diphosphate(3-) + AMP + L-asparagine zwitterion + L-glutamate  (intracellular)
   Genes: Nther_0444 or Nther_0960 or Nther_0961 or Nther_1868 or Nther_2650 or MetaCyc_GHRL_470_MONOMER or MetaCyc_GHRL_513_MONOMER or MetaCyc_GHRL_986_MONOMER or MetaCyc_GHRL_1916_MONOMER or MetaCyc_GHRL_2593_MONOMER or MetaCyc_GHRL_987_MONOMER or MetaCyc_GHRL_1415_MONOMER
   KEGG R00578

7. L-Asparagine amidohydrolase (MNXR842_i), EC 3.5.1.1, 3.5.1.38, 3.5.5.4
   NH4(+) + L-aspartate(1-) <=> L-asparagine zwitterion + H2O  (intracellular)
   Genes: Nther_2650 or Nther_0444 or Nther_0960 or Nther_0961 or Nther_1868 or MetaCyc_GHRL_337_MONOMER
   KEGG R00485

8. L-aspartate:ammonia ligase (AMP-forming) (MNXR844_i), EC 6.3.1.1, 6.3.5.4
   H(+) + diphosphate(3-) + AMP + L-asparagine zwitterion <=> NH4(+) + ATP + L-aspartate(1-)  (intracellular)
   Genes: Nther_0444 or Nther_0960 or Nther_0961 or Nther_1868 or Nther_2650 or MetaCyc_GHRL_470_MONOMER or MetaCyc_GHRL_513_MONOMER or MetaCyc_GHRL_986_MONOMER or MetaCyc_GHRL_1916_MONOMER or MetaCyc_GHRL_2593_MONOMER or MetaCyc_GHRL_987_MONOMER or MetaCyc_GHRL_1415_MONOMER
   KEGG R00483

9. aspartate racemase (MNXR6487_i), EC 5.1.1.13
   D-aspartate(1-) <=> L-aspartate(1-)  (intracellular)
   Genes: Nther_0629 or MetaCyc_GHRL_655_MONOMER
   KEGG R00491

10. L-Aspartic acid:oxygen oxidoreductase (deaminating) (MNXR863_i), EC 1.4.3.15, 1.4.3.16, 1.4.3.2
   H2O + dioxygen + L-aspartate(1-) <=> NH4(+) + hydrogen peroxide + oxaloacetate  (intracellular)
   Genes: Nther_2414
   KEGG R00357

11. L-Aspartate ammonia-lyase (MNXR869_i), EC 3.5.1.38, 4.3.1.1
   NH4(+) + fumarate(2-) <=> L-aspartate(1-)  (intracellular)
   Genes: Nther_2667
   KEGG R00490

12. L-Aspartate:2-oxoglutarate aminotransferase (MNXR32641_i), EC 2.6.1.1
   oxaloacetate + L-glutamate <=> 2-oxoglutarate + L-aspartate(1-)  (intracellular)
   Genes: Nther_1844
   KEGG R00355

13. L-glutamate:NAD+ oxidoreductase (deaminating) (MNXR32818_i), EC 1.4.1.2, 1.4.1.3, 1.4.1.4
   H2O + NAD(+) + L-glutamate <=> H(+) + NADH(2-) + NH4(+) + 2-oxoglutarate  (intracellular)
   Genes: Nther_1485 or Nther_1844
   KEGG R00243

14. L-glutamate:NAD+ oxidoreductase (transaminating) (MNXR31608_i), EC 1.4.1.14
   H(+) + NADH(2-) + 2-oxoglutarate + L-glutamine zwitterion <=> NAD(+) + 2 L-glutamate  (intracellular)
   Genes: Nther_1485 or Nther_1844 or Nther_0444 or Nther_0960 or Nther_0961 or Nther_1868
   KEGG R00093

15. L-Glutamate:ammonia ligase (ADP-forming) (MNXR32767_i), EC 6.3.1.2
   H(+) + L-glutamine zwitterion + ADP + phosphate <=> NH4(+) + ATP + L-glutamate  (intracellular)
   Genes: Nther_0962 or Nther_2270 or Nther_0299 or MetaCyc_GHRL_2330_MONOMER or MetaCyc_GHRL_978_MONOMER or MetaCyc_GHRL_988_MONOMER
   KEGG R00253

16. L-Glutamine amidohydrolase (MNXR32746_i), EC 1.4.1.13, 1.4.7.1, 3.5.1.2, 3.5.1.38, 4.3.3.6, 6.3.5.4, 6.3.5.5
   H2O + L-glutamine zwitterion <=> NH4(+) + L-glutamate  (intracellular)
   Genes: Nther_0299 or Nther_0962 or Nther_2270 or MetaCyc_GHRL_17_MONOMER or MetaCyc_GHRL_470_MONOMER or MetaCyc_GHRL_513_MONOMER or MetaCyc_GHRL_986_MONOMER or MetaCyc_GHRL_1916_MONOMER or MetaCyc_GHRL_2506_MONOMER or MetaCyc_GHRL_2507_MONOMER or MetaCyc_GHRL_2593_MONOMER or MetaCyc_GHRL_325_MONOMER or MetaCyc_GHRL_987_MONOMER or MetaCyc_GHRL_1415_MONOMER
   KEGG R00256

17. (S)-1-pyrroline-5-carboxylate:NAD+ oxidoreductase (MNXR32068_i), EC 1.5.1.-, 1.5.1.12
   2 H2O + (S)-1-pyrroline-5-carboxylate + NAD(+) <=> H(+) + NADH(2-) + L-glutamate  (intracellular)
   Genes: Nther_1750
   KEGG R00707

18. (S)-1-pyrroline-5-carboxylate:NADP+ oxidoreductase (MNXR32829_i), EC 1.5.1.12
   2 H2O + (S)-1-pyrroline-5-carboxylate + NADP(+) <=> H(+) + NADPH + L-glutamate  (intracellular)
   Genes: Nther_1750 or MetaCyc_GHRL_1791_MONOMER
   KEGG R00708

19. L-glutamine:D-fructose-6-phosphate isomerase (deaminating) (MNXR37162_i), EC 2.6.1.16
   L-glutamine zwitterion + beta-D-fructofuranose 6-phosphate(2-) <=> 2-ammonio-2-deoxy-D-glucopyranose 6-phosphate(1-) + L-glutamate  (intracellular)
   Genes: Nther_0244 or Nther_0151 or Nther_2772 or MetaCyc_GHRL_266_MONOMER
   KEGG R00768

20. L-Glutamate:NADP+ oxidoreductase (transaminating) (MNXR31609_i), EC 1.4.1.13
   H(+) + 2-oxoglutarate + L-glutamine zwitterion + NADPH <=> NADP(+) + 2 L-glutamate  (intracellular)
   Genes: Nther_1485 or Nther_1844 or Nther_0444 or Nther_0960 or Nther_0961 or Nther_1868
   KEGG R00114

21. L-Glutamate:NADP+ oxidoreductase (deaminating) (MNXR33333_i), EC 1.4.1.13, 1.4.1.2, 1.4.1.3, 1.4.1.4
   H2O + NADP(+) + L-glutamate <=> H(+) + NH4(+) + 2-oxoglutarate + NADPH  (intracellular)
   Genes: Nther_1485 or Nther_1844 or MetaCyc_GHRL_1521_MONOMER
   KEGG R00248

22. L-Alanine:2-oxoglutarate aminotransferase (MNXR32635_i), EC 2.6.1.2
   pyruvate + L-glutamate <=> 2-oxoglutarate + L-alanine zwitterion  (intracellular)
   Genes: Nther_1670 or Nther_1844 or MetaCyc_GHRL_1888_MONOMER
   KEGG R00258

23. L-Alanine:NAD+ oxidoreductase (deaminating) (MNXR621_i), EC 1.4.1.1
   H2O + L-alanine zwitterion + NAD(+) <=> H(+) + NADH(2-) + NH4(+) + pyruvate  (intracellular)
   Genes: Nther_1670 or MetaCyc_GHRL_1711_MONOMER
   KEGG R00396

24. Carbon-dioxide:ammonia ligase (ADP-forming,carbamate-phosphorylating) (MNXR6370_i), EC 6.3.4.16
   3 H(+) + carbamoyl phosphate(2-) + 2 ADP + phosphate <=> CO(2) + NH4(+) + H2O + 2 ATP  (intracellular)
   Genes: MetaCyc_GHRL_2506_MONOMER or MetaCyc_GHRL_2507_MONOMER
   KEGG R00149

25. L-Alanine:glyoxylate aminotransferase (MNXR574_i), EC 2.6.1.44
   pyruvate + glycine <=> L-alanine zwitterion + glyoxylate  (intracellular)
   Genes: Nther_1670
   KEGG R00369

26. L-alanine:oxaloacetate aminotransferase (MNXR14595_i), EC 2.6.1.12
   pyruvate + L-aspartate(1-) <=> L-alanine zwitterion + oxaloacetate  (intracellular)
   Genes: Nther_1670
   KEGG R00400

27. L-Citrulline:L-aspartate ligase (AMP-forming) (MNXR783_i), EC 6.3.4.5
   H(+) + diphosphate(3-) + AMP + (N(omega)-L-arginino)succinate(1-) <=> L-citrulline zwitterion + ATP + L-aspartate(1-)  (intracellular)
   Genes: Nther_0923 or MetaCyc_GHRL_949_MONOMER
   KEGG R01954

28. 2-(Nomega-L-arginino)succinate arginine-lyase (fumarate-forming) (MNXR782_i), EC 4.3.2.1
   L-argininium(1+) + fumarate(2-) <=> (N(omega)-L-arginino)succinate(1-)  (intracellular)
   Genes: Nther_0922 or MetaCyc_GHRL_948_MONOMER
   KEGG R01086